One subsystem of 1408452.3 (emmamglass/ProbioticsAndWomensHealth), a genome-scale metabolic model of Mycobacterium genavense ATCC 51234: 17 reactions and 24 genes.
The model file names no subsystems; reactions are grouped by the subsystem or pathway that their identifiers have in BiGG, VMH, KEGG or MetaCyc, so a group may be only a fragment of its pathway.
Gene identifiers with a prefix, such as puv:PUV_21100, appear to be sequence matches in KEGG and can belong to other species.

1. Shikimate 5-Dehydrogenase, EC 1.1.1.25, 1.1.1.282
   Shikimate + NADP <=> NADPH + H+ + 3-Dehydroshikimate  (cytosol)
   Genes: puv:PUV_21100 or mfj:MFLOJ_12480 or ptp:RCA23_c30470

2. 3-DEHYDROQUINATE-DEHYDRATASE-RXN, EC 4.2.1.10
   5-Dehydroquinate <=> 3-Dehydroshikimate + H2O  (cytosol)
   Genes: puv:PUV_21100 or mfj:MFLOJ_12430

3. L-Arogenate hydro-lyase (decarboxylating), EC 4.2.1.51, 4.2.1.91
   Pretyrosine + H+ => L-Phenylalanine + H2O + CO2  (cytosol)
   Genes: oat:OAN307_c25980 or dts:BI380_21050 or mfj:MFLOJ_36200 or cun:Cul210932_2191

4. Dahpsyn-Rxn.N, EC 2.5.1.54, 4.1.2.15
   D-Erythrose4-phosphate + H2O + Phosphoenolpyruvate => Phosphate + DAHP  (cytosol)
   Genes: mfj:MFLOJ_01440 or sacg:FDZ84_20980

5. 3-Dehydroquinate-Synthase-Rxn.D, EC 4.2.3.4
   DAHP => 5-Dehydroquinate + Phosphate  (cytosol)
   Genes: mfj:MFLOJ_12440

6. ATP:shikimate 3-phosphotransferase, EC 2.7.1.71
   ATP + Shikimate <=> 3-phosphoshikimate + ADP + H+  (cytosol)
   Genes: mfj:MFLOJ_12450

7. 3-Phosphoshikimate 1-Carboxyvinyltransferase, EC 2.5.1.19
   Phosphoenolpyruvate + 3-phosphoshikimate => 5-O--1-Carboxyvinyl-3-phosphoshikimate + Phosphate  (cytosol)
   Genes: mfj:MFLOJ_21530

8. Chorismate Synthase, EC 4.2.3.5
   5-O--1-Carboxyvinyl-3-phosphoshikimate => Phosphate + Chorismate  (cytosol)
   Genes: mfj:MFLOJ_12460

9. Chorismate Mutase, EC 5.4.99.5
   Chorismate => Prephenate  (cytosol)
   Genes: mfj:MFLOJ_05570 or mfj:MFLOJ_45640

10. Prephenate Dehydratase, EC 4.2.1.51, 4.2.1.91
   Prephenate + H+ => Phenylpyruvate + H2O + CO2  (cytosol)
   Genes: oat:OAN307_c25980 or dts:BI380_21050 or mfj:MFLOJ_36200 or cun:Cul210932_2191

11. Prephenate Dehydrogenase, EC 1.3.1.12
   NAD + Prephenate => NADH + CO2 + p-hydroxyphenylpyruvate  (cytosol)
   Genes: mfj:MFLOJ_37240

12. ANS, EC 4.1.3.27
   L-Glutamine + Chorismate => Pyruvate + L-Glutamate + H+ + Anthranilate  (cytosol)
   Genes: sen:SACE_5354 or mfj:MFLOJ_09870

13. ANPRT, EC 2.4.2.18
   PRPP + Anthranilate => N-5-phosphoribosyl-anthranilate + PPi + H+  (cytosol)
   Genes: daa:AKL17_1428 or mhad:B586_10205

14. Chorismate Pyruvate-Lyase (Amino-Accepting; Anthranilate-Forming), EC 4.1.3.27
   NH3 + Chorismate => H2O + Pyruvate + H+ + Anthranilate  (cytosol)
   Genes: sen:SACE_5354 or mfj:MFLOJ_09870

15. 1-(2-Carboxyphenylamino)-1-deoxy-D-ribulose-5-phosphate, EC 4.1.1.48
   1-(2-carboxyphenylamino)-1-deoxyribulose 5-phosphate + H+ => H2O + CO2 + Indoleglycerol phosphate  (cytosol)
   Genes: mfj:MFLOJ_09850

16. (1S,2R)-1-C-(Indol-3-Yl)Glycerol 3-Phosphate D-Glyceraldehyde-3-Phosphate-Lyase, EC 4.1.2.8, 4.2.1.20
   Indoleglycerol phosphate <=> indol + Glyceraldehyde3-phosphate  (cytosol)
   Genes: mfj:MFLOJ_09830 or mfj:MFLOJ_09840

17. L-Serine hydro-lyase (adding indoleglycerol-phosphate), EC 4.2.1.122, 4.2.1.20
   L-Serine + indol => L-Tryptophan + H2O  (cytosol)
   Genes: mfj:MFLOJ_09830 or mfj:MFLOJ_09840

Genes: mfj:MFLOJ_12440, puv:PUV_21100, mfj:MFLOJ_12430, mfj:MFLOJ_12480, ptp:RCA23_c30470, oat:OAN307_c25980, dts:BI380_21050, mfj:MFLOJ_36200, cun:Cul210932_2191, mfj:MFLOJ_01440, sacg:FDZ84_20980, mfj:MFLOJ_05570, mfj:MFLOJ_45640, daa:AKL17_1428, mhad:B586_10205, mfj:MFLOJ_09830, mfj:MFLOJ_09840, sen:SACE_5354, mfj:MFLOJ_09870, mfj:MFLOJ_12450, mfj:MFLOJ_37240, mfj:MFLOJ_09850, mfj:MFLOJ_21530, mfj:MFLOJ_12460

Subsystem: Phenylalanine, tyrosine and tryptophan biosynthesis